C_leptum (behzadk/ParaGEM): Nucleotide Metabolism
Organism: an organism or community that the file does not name
4 reactions and 4 genes.
The model file names no subsystems; reactions are grouped by the subsystem or pathway that their identifiers have in BiGG, VMH, KEGG or MetaCyc, so a group may be only a fragment of its pathway.

- AMP + Inorganic triphosphate ⇌ ADP + Diphosphate in the cytosol. Adenylate kinase (Inorganic triphosphate) (EC 2.7.4.3), encoded by EDO62154_1.
- CMP + H+ + H2O → Ammonium + UMP in the cytosol. CMP deaminase (EC 3.5.4.12), encoded by EDO60099_1.
- ATP + Ammonium + UTP → ADP + CTP + 2 H+ + Phosphate in the cytosol. CTP synthase  NH3 (EC 6.3.4.2), encoded by EDO62042_1.
- H+ + H2O + 5-Methylcytosine ⇌ Ammonium + Thymine in the cytosol. 5-Methylcytosine aminohydrolase (EC 3.5.4.1), encoded by EDO63139_1.